One subsystem of R_gnavus (DriesClose/Validation-PaRMMoSaHN), a genome-scale metabolic model of an organism or community that the file does not name: 4 reactions and 1 gene.

reaction | equation | compartment | EC | gene rule | PMID
D-glucose-6-phosphate aldose-ketose-isomerase | D-glucose-6-phosphate <=> D-fructose-6-phosphate | cytosol | 5.3.1.9 | BPNJPA_03435 | -
beta-D-Glucose 6-phosphate ketol-isomerase | beta-D-Glucose 6-phosphate <=> D-fructose-6-phosphate | cytosol | 5.3.1.9 | BPNJPA_03435 | -
alpha-D-Glucose 6-phosphate ketol-isomerase | D-glucose-6-phosphate <=> beta-D-Glucose 6-phosphate | cytosol | 5.3.1.9 | BPNJPA_03435 | -
alpha-D-Glucose 6-phosphate ketol-isomerase | 6-O-phosphonato-alpha-D-glucopyranose <=> 6-O-phosphonato-beta-D-fructofuranose | cytosol | 5.3.1.9 | BPNJPA_03435 | -

Subsystem: 1,5-anhydrofructose degradation